One subsystem of SRR9219980.asm1 (Gibbons-Lab/2021_microbiome_course_data), a genome-scale metabolic model of an organism or community that the file does not name: 27 reactions and 33 genes.
The model file names no subsystems; reactions are grouped by the subsystem or pathway that their identifiers have in BiGG, VMH, KEGG or MetaCyc, so a group may be only a fragment of its pathway.

1. Adenylosuccinate synthase, EC 6.3.4.4
   L-Aspartate + GTP + IMP => N6-(1,2-Dicarboxyethyl)-AMP + GDP + 2 H+ + Phosphate  (cytosol)
   Genes: k141_258_34 or k141_51_31

2. Adenylsuccinate lyase, EC 4.3.2.2
   N6-(1,2-Dicarboxyethyl)-AMP <=> AMP + Fumarate  (cytosol)
   Genes: k141_154_12

3. Adenylosuccinate lyase, EC 4.3.2.2
   (S)-2-[5-Amino-1-(5-phospho-D-ribosyl)imidazole-4-carboxamido]succinate <=> 5-Amino-1-(5-Phospho-D-ribosyl)imidazole-4-carboxamide + Fumarate  (cytosol)
   Genes: k141_154_12

4. Phosphoribosylaminoimidazolecarboxamide formyltransferase, EC 2.1.2.3
   10-Formyltetrahydrofolate + 5-Amino-1-(5-Phospho-D-ribosyl)imidazole-4-carboxamide <=> 5-Formamido-1-(5-phospho-D-ribosyl)imidazole-4-carboxamide + 5,6,7,8-Tetrahydrofolate  (cytosol)
   Genes: k141_162_47

5. IMP cyclohydrolase, EC 2.1.2.3, 3.5.4.10
   H2O + IMP <=> 5-Formamido-1-(5-phospho-D-ribosyl)imidazole-4-carboxamide  (cytosol)
   Genes: k141_162_47

6. Phosphoribosylglycinamide formyltransferase, EC 2.1.2.2
   10-Formyltetrahydrofolate + N1-(5-Phospho-D-ribosyl)glycinamide <=> N2-Formyl-N1-(5-phospho-D-ribosyl)glycinamide + H+ + 5,6,7,8-Tetrahydrofolate  (cytosol)
   Genes: k141_162_46 or k141_162_48

7. Phosphoribosylformylglycinamidine synthase, EC 6.3.5.3
   ATP + N2-Formyl-N1-(5-phospho-D-ribosyl)glycinamide + L-Glutamine + H2O => ADP + 2-(Formamido)-N1-(5-phospho-D-ribosyl)acetamidine + L-Glutamate + 2 H+ + Phosphate  (cytosol)
   Genes: k141_162_41

8. Phosphoribosylaminoimidazole synthase, EC 6.3.3.1
   ATP + 2-(Formamido)-N1-(5-phospho-D-ribosyl)acetamidine => ADP + 5-amino-1-(5-phospho-D-ribosyl)imidazole + H+ + Phosphate  (cytosol)
   Genes: k141_162_45 or k141_162_48

9. Phosphoribosylaminoimidazole carboxylase, EC 6.3.4.18
   5-amino-1-(5-phospho-D-ribosyl)imidazole + ATP + Bicarbonate => 5-phosphoribosyl-5-carboxyaminoimidazole + ADP + H+ + Phosphate  (cytosol)
   Genes: k141_162_42 or k141_90_39

10. Phosphoribosylaminoimidazole carboxylase (mutase rxn), EC 5.4.99.18
   5-amino-1-(5-phospho-D-ribosyl)imidazole-4-carboxylate <=> 5-phosphoribosyl-5-carboxyaminoimidazole  (cytosol)
   Genes: k141_162_42 or k141_90_39

11. Aspartate carbamoyltransferase, EC 2.1.3.2
   L-Aspartate + Carbamoyl phosphate => N-Carbamoyl-L-aspartate + H+ + Phosphate  (cytosol)
   Genes: k141_108_40 or k141_164_22 or (k141_108_40 and k141_108_41)

12. Dihydroorotase, EC 3.5.2.3
   (S)-Dihydroorotate + H2O <=> N-Carbamoyl-L-aspartate + H+  (cytosol)
   Genes: k141_108_40 or k141_108_42 or k141_169_3

13. CTP synthase (glutamine), EC 6.3.4.2
   ATP + L-Glutamine + H2O + UTP => ADP + CTP + L-Glutamate + 2 H+ + Phosphate  (cytosol)
   Genes: k141_36_26

14. Dihydoorotic acid dehydrogenase (quinone8)
   (S)-Dihydroorotate + Ubiquinone-8 => Orotate + Ubiquinol-8  (cytosol)
   Genes: k141_108_44 or (k141_108_44 and k141_108_45) or (k141_108_44 and k141_29_22)

15. Orotate phosphoribosyltransferase, EC 2.4.2.10
   Orotidine 5'-phosphate + Diphosphate <=> Orotate + 5-Phospho-alpha-D-ribose 1-diphosphate  (cytosol)
   Genes: k141_108_46 or k141_40_33

16. Glutamine phosphoribosyldiphosphate amidotransferase, EC 2.4.2.14
   L-Glutamine + H2O + 5-Phospho-alpha-D-ribose 1-diphosphate => L-Glutamate + Diphosphate + 5-Phospho-beta-D-ribosylamine  (cytosol)
   Genes: k141_162_44

17. Phosphoribosylglycinamide synthase, EC 6.3.4.13
   ATP + Glycine + 5-Phospho-beta-D-ribosylamine <=> ADP + N1-(5-Phospho-D-ribosyl)glycinamide + H+ + Phosphate  (cytosol)
   Genes: k141_162_48

18. GAR transformylase-T, EC 2.1.2.-
   ATP + Formate + N1-(5-Phospho-D-ribosyl)glycinamide => ADP + N2-Formyl-N1-(5-phospho-D-ribosyl)glycinamide + H+ + Phosphate  (cytosol)
   Genes: k141_162_46

19. Dihydroorotic acid (menaquinone-8)
   (S)-Dihydroorotate + Menaquinone 8 => Menaquinol 8 + Orotate  (cytosol)
   Genes: k141_108_45 or (k141_108_44 and k141_108_45)

20. Dihydoorotic acid dehydrogenase  irreversible, EC 1.3.99.11
   (S)-Dihydroorotate + O2 => Hydrogen peroxide + Orotate  (cytosol)
   Genes: k141_108_45

21. IMP dehydrogenase, EC 1.1.1.205
   H2O + IMP + NAD+ => H+ + NADH + Xanthosine 5'-phosphate  (cytosol)
   Genes: k141_258_70 or k141_35_8 or k141_4_7

22. GMP synthase, EC 6.3.5.2
   ATP + Ammonium + Xanthosine 5'-phosphate => AMP + GMP + 2 H+ + Diphosphate  (cytosol)
   Genes: k141_35_9

23. Guanylate kinase  GMPdATP, EC 2.7.4.8
   DATP + GMP <=> DADP + GDP  (cytosol)
   Genes: k141_196_22

24. GMP synthase, EC 6.3.5.2
   ATP + L-Glutamine + H2O + Xanthosine 5'-phosphate => AMP + L-Glutamate + GMP + 2 H+ + Diphosphate  (cytosol)
   Genes: k141_35_9

25. Orotidine-5'-phosphate decarboxylase, EC 4.1.1.23
   H+ + Orotidine 5'-phosphate => CO2 + UMP  (cytosol)
   Genes: k141_108_43

26. Phosphoribosylaminoimidazolesuccinocarboxamide synthase, EC 6.3.2.6
   5-amino-1-(5-phospho-D-ribosyl)imidazole-4-carboxylate + L-Aspartate + ATP => (S)-2-[5-Amino-1-(5-phospho-D-ribosyl)imidazole-4-carboxamido]succinate + ADP + H+ + Phosphate  (cytosol)
   Genes: k141_162_43

27. YUMP synthetase
   Alpha-D-Ribose 5-phosphate + Uracil <=> H2O + Pseudouridine 5 phosphate  (cytosol)
   Genes: k141_154_28 or k141_40_88 or (k141_35_22 and k141_40_88 and k141_4_64)

Genes: k141_154_12, k141_258_34, k141_51_31, k141_162_47, k141_162_42, k141_90_39, k141_108_40, k141_164_22, k141_108_41, k141_36_26, k141_108_44, k141_108_45, k141_29_22, k141_108_42, k141_169_3, k141_162_46, k141_162_48, k141_196_22, k141_162_44, k141_35_9, k141_258_70, k141_35_8, k141_4_7, k141_108_43, k141_108_46, k141_40_33, k141_162_45, k141_162_43, k141_162_41, k141_154_28, k141_40_88, k141_35_22, k141_4_64

Subsystem: Purine and Pyrimidine Biosynthesis